agita_genomic (mishakula-group/Dechloromonas_agitata_GSM): glycolysis I (from glucose 6-phosphate)
Organism: an organism or community that the file does not name
39 reactions and 11 genes.

- 2-Phospho-D-glycerate-c0 ⇌ H2O-c0 + Phosphoenolpyruvate-c0 in the cytosol. 2-phospho-D-glycerate hydro-lyase (phosphoenolpyruvate-forming) (EC 4.2.1.11), encoded by NZ_KI912532_1_2787620_2786340.
- H2O-c0 + Pyruvate-c0 + ATP-c0 → Phosphate-c0 + 3 H+-c0 + AMP-c0 + Phosphoenolpyruvate-c0 in the cytosol. ATP:pyruvate,water phosphotransferase (EC 2.7.9.2), encoded by NZ_KI912532_1_2823158_2820798.
- H+-c0 + ADP-c0 + Phosphoenolpyruvate-c0 → Pyruvate-c0 + ATP-c0 in the cytosol. ATP:pyruvate 2-O-phosphotransferase (EC 2.7.1.40), encoded by NZ_KI912532_1_320533_321948.
- ATP-c0 + D-fructose-6-phosphate → H+-c0 + ADP-c0 + D-fructose-1,6-bisphosphate-c0 in the cytosol. ATP:D-fructose-6-phosphate 1-phosphotransferase (EC 2.7.1.11), no gene assigned.
- ATP-c0 + 3-Phosphoglycerate-c0 ⇌ ADP-c0 + 1,3-Bisphospho-D-glycerate-c0 in the cytosol. ATP:3-phospho-D-glycerate 1-phosphotransferase (EC 2.7.2.3), encoded by NZ_KI912532_1_319259_320434.
- Phosphate-c0 + NAD-c0 + Glyceraldehyde3-phosphate-c0 ⇌ H+-c0 + NADH-c0 + 1,3-Bisphospho-D-glycerate-c0 in the cytosol. D-glyceraldehyde-3-phosphate:NAD+ oxidoreductase (phosphorylating) (EC 1.2.1.12), encoded by NZ_KI912532_1_317115_318125 or NZ_KI912532_1_318216_319217.
- H+-c0 + Phosphoenolpyruvate-c0 + GDP-c0 → Pyruvate-c0 + GTP-c0 in the cytosol. GTP:pyruvate 2-O-phosphotransferase (EC 2.7.1.40), encoded by NZ_KI912532_1_320533_321948.
- H+-c0 + Phosphoenolpyruvate-c0 + CDP-c0 → Pyruvate-c0 + CTP-c0 in the cytosol. CTP:pyruvate 2-O-phosphotransferase (EC 2.7.1.40), encoded by NZ_KI912532_1_320533_321948.
- CTP-c0 + D-fructose-6-phosphate → H+-c0 + CDP-c0 + D-fructose-1,6-bisphosphate-c0 in the cytosol. CTP:D-fructose-6-phosphate 1-phosphotransferase (EC 2.7.1.11), no gene assigned.
- H2O-c0 + D-fructose-1,6-bisphosphate-c0 → Phosphate-c0 + D-fructose-6-phosphate in the cytosol. D-Fructose-1,6-bisphosphate 1-phosphohydrolase (EC 3.1.3.11), encoded by NZ_KI912532_1_313208_314212.
- UTP-c0 + D-fructose-6-phosphate → H+-c0 + UDP-c0 + D-fructose-1,6-bisphosphate-c0 in the cytosol. UTP:D-fructose-6-phosphate 1-phosphotransferase (EC 2.7.1.11), no gene assigned.
- D-fructose-1,6-bisphosphate-c0 ⇌ Glycerone-phosphate-c0 + Glyceraldehyde3-phosphate-c0 in the cytosol. D-fructose-1,6-bisphosphate D-glyceraldehyde-3-phosphate-lyase (glycerone-phosphate-forming) (EC 4.1.2.13, 4.1.2.7), encoded by NZ_KI912532_1_322008_323066.
- Glyceraldehyde3-phosphate-c0 ⇌ Glycerone-phosphate-c0 in the cytosol. D-glyceraldehyde-3-phosphate aldose-ketose-isomerase (EC 5.3.1.1), encoded by NZ_KI912532_1_23876_23139.
- Sedoheptulose 1,7-bisphosphate-c0 ⇌ Glycerone-phosphate-c0 + D-Erythrose4-phosphate-c0 in the cytosol. Sedoheptulose 1,7-bisphosphate D-glyceraldehyde-3-phosphate-lyase (EC 4.1.2.13, 4.1.2.7), encoded by NZ_KI912532_1_322008_323066.
- D-fructose-1-phosphate-c0 ⇌ Glycerone-phosphate-c0 + D-Glyceraldehyde-c0 in the cytosol. D-Fructose 1-phosphate D-glyceraldehyde-3-phosphate-lyase (EC 4.1.2.13, 4.1.2.7), encoded by NZ_KI912532_1_322008_323066.
- beta-D-Fructose 1,6-bisphosphate-c0 ⇌ Glycerone-phosphate-c0 + Glyceraldehyde3-phosphate-c0 in the cytosol. beta-D-fructose-1,6-bisphosphate D-glyceraldehyde-3-phosphate-lyase (glycerone-phosphate-forming) (EC 4.1.2.13, 4.1.2.7), encoded by NZ_KI912532_1_322008_323066.
- H+-c0 + UDP-c0 + Phosphoenolpyruvate-c0 → Pyruvate-c0 + UTP-c0 in the cytosol. UTP:pyruvate 2-O-phosphotransferase (EC 2.7.1.40), encoded by NZ_KI912532_1_320533_321948.
- UTP-c0 + Sedoheptulose7-phosphate-c0 → H+-c0 + UDP-c0 + Sedoheptulose 1,7-bisphosphate-c0 in the cytosol. UTP:Sedoheptulose 7-phosphate 1-phosphotransferase (EC 2.7.1.11), no gene assigned.
- H+-c0 + Phosphoenolpyruvate-c0 + IDP-c0 → Pyruvate-c0 + ITP-c0 in the cytosol. ITP:pyruvate 2-O-phosphotransferase (EC 2.7.1.40), encoded by NZ_KI912532_1_320533_321948.
- ITP-c0 + D-fructose-6-phosphate → H+-c0 + IDP-c0 + D-fructose-1,6-bisphosphate-c0 in the cytosol. ITP:D-fructose-6-phosphate 1-phosphotransferase (EC 2.7.1.11), no gene assigned.
- H+-c0 + Phosphoenolpyruvate-c0 + dADP-c0 → Pyruvate-c0 + dATP-c0 in the cytosol. dATP:pyruvate 2-O-phosphotransferase (EC 2.7.1.40), encoded by NZ_KI912532_1_320533_321948.
- H+-c0 + Phosphoenolpyruvate-c0 + dGDP-c0 → Pyruvate-c0 + dGTP-c0 in the cytosol. dGTP:pyruvate 2-O-phosphotransferase (EC 2.7.1.40), encoded by NZ_KI912532_1_320533_321948.
- H+-c0 + Phosphoenolpyruvate-c0 + NDP → Pyruvate-c0 + NTP in the cytosol. NTP:pyruvate O2-phosphotransferase (EC 2.7.1.40), encoded by NZ_KI912532_1_320533_321948.
- ITP-c0 + Sedoheptulose7-phosphate-c0 → H+-c0 + IDP-c0 + Sedoheptulose 1,7-bisphosphate-c0 in the cytosol. ITP:Sedoheptulose 7-phosphate 1-phosphotransferase (EC 2.7.1.11), no gene assigned.
- ITP-c0 + beta-D-Fructose 6-phosphate-c0 → H+-c0 + IDP-c0 + beta-D-Fructose 1,6-bisphosphate-c0 in the cytosol. ITP:D-fructose-6-phosphate 1-phosphotransferase (EC 2.7.1.11), no gene assigned.
- H2O-c0 + beta-D-Fructose 1,6-bisphosphate-c0 → Phosphate-c0 + beta-D-Fructose 6-phosphate-c0 in the cytosol. beta-D-Fructose 1,6-bisphosphate 1-phosphohydrolase (EC 3.1.3.11), encoded by NZ_KI912532_1_313208_314212.
- CTP-c0 + beta-D-Fructose 6-phosphate-c0 → H+-c0 + CDP-c0 + beta-D-Fructose 1,6-bisphosphate-c0 in the cytosol. CTP:D-fructose-6-phosphate 1-phosphotransferase (EC 2.7.1.11), no gene assigned.
- H2O-c0 + beta-D-Fructose 1,6-bisphosphate-c0 → Phosphate-c0 + D-fructose-6-phosphate in the cytosol. Fructose-bisphosphatase (EC 3.1.3.11), encoded by NZ_KI912532_1_313208_314212.
- D-glucose-6-phosphate-c0 ⇌ D-fructose-6-phosphate in the cytosol. D-glucose-6-phosphate aldose-ketose-isomerase (EC 5.3.1.9), encoded by NZ_KI912532_1_1506005_1504437.
- beta-D-Glucose 6-phosphate-c0 ⇌ D-fructose-6-phosphate in the cytosol. beta-D-Glucose 6-phosphate ketol-isomerase (EC 5.3.1.9), encoded by NZ_KI912532_1_1506005_1504437.
- UTP-c0 + beta-D-Fructose 6-phosphate-c0 → H+-c0 + UDP-c0 + beta-D-Fructose 1,6-bisphosphate-c0 in the cytosol. UTP:D-fructose-6-phosphate 1-phosphotransferase (EC 2.7.1.11), no gene assigned.
- alpha-D-Glucose 6-phosphate-c0 ⇌ beta-D-Fructose 6-phosphate-c0 in the cytosol. alpha-D-Glucose 6-phosphate ketol-isomerase (EC 5.3.1.9), encoded by NZ_KI912532_1_1506005_1504437.
- ATP-c0 + beta-D-Fructose 6-phosphate-c0 → H+-c0 + ADP-c0 + beta-D-Fructose 1,6-bisphosphate-c0 in the cytosol. ATP:D-fructose-6-phosphate 1-phosphotransferase (EC 2.7.1.11), no gene assigned.
- CTP-c0 + Sedoheptulose7-phosphate-c0 → H+-c0 + CDP-c0 + Sedoheptulose 1,7-bisphosphate-c0 in the cytosol. CTP:Sedoheptulose 7-phosphate 1-phosphotransferase (EC 2.7.1.11), no gene assigned.
- ATP-c0 + Sedoheptulose7-phosphate-c0 → H+-c0 + ADP-c0 + Sedoheptulose 1,7-bisphosphate-c0 in the cytosol. ATP:Sedoheptulose 7-phosphate 1-phosphotransferase (EC 2.7.1.11), no gene assigned.
- H2O-c0 + DPG-c0 → Phosphate-c0 + 2 H+-c0 + 3-Phosphoglycerate-c0 in the cytosol. 2,3-bisphospho-D-glycerate 2-phosphohydrolase (EC 5.4.2.11, 3.1.3.13), no gene assigned.
- 2-Phospho-D-glycerate-c0 ⇌ 3-Phosphoglycerate-c0 in the cytosol. 2-Phospho-D-glycerate 2,3-phosphomutase (EC 5.4.2.12), encoded by NZ_KI912532_1_602523_600925.
- 3-Phospho-D-erythronate ⇌ H2O-c0 + Phosphoenol-4-deoxy-3-tetrulosonate in the cytosol. 3-Phospho-D-erythronate hydro-lyase (EC 4.2.1.11), encoded by NZ_KI912532_1_2787620_2786340.
- D-glucose-6-phosphate-c0 ⇌ beta-D-Glucose 6-phosphate-c0 in the cytosol. alpha-D-Glucose 6-phosphate ketol-isomerase (EC 5.3.1.9), encoded by NZ_KI912532_1_1506005_1504437.